Pyrimidine synthesis in Staphylococcus aureus M1215
Subsystem of AGORA2 Staphylococcus aureus M1215, a genome-scale metabolic model of Staphylococcus aureus M1215, version 2.01. It holds 23 reactions and 14 genes.

- 2 ATP + L-glutamine + Water + Bicarbonate -> 2 ADP + Carbamoyl phosphate + L-glutamate + 2 proton + hydrogenphosphate in the cytosol. Carbamoyl-Phosphate Synthase (Glutamine-Hydrolysing) (EC 6.3.5.5), encoded by 1158476.3.291_4.peg or 1158476.3.292_1.peg.
- L-aspartate + Carbamoyl phosphate -> N-Carbamoyl-L-aspartate + proton + hydrogenphosphate in the cytosol. aspartate carbamoyltransferase (EC 2.1.3.2), encoded by 1158476.3.289_5.peg.
- (S)-dihydroorotate + Water <-> N-Carbamoyl-L-aspartate + proton in the cytosol. Dihydroorotase (EC 3.5.2.3), encoded by 1158476.3.290_6.peg.
- ATP + L-glutamine + Water + UTP -> ADP + CTP + L-glutamate + 2 proton + hydrogenphosphate in the cytosol. CTP Synthase (Glutamine) (EC 6.3.4.2), encoded by 1158476.3.1258_19.peg.
- (S)-dihydroorotate + Ubiquinone-8 -> Orotate + Ubiquinol-8 in the cytosol. dihydoorotic acid dehydrogenase (quinone8) (EC 1.3.5.2), encoded by 1158476.3.1715_12.peg.
- Orotate + 5-Phospho-alpha-D-ribose 1-diphosphate -> Orotidine 5-phosphate + Diphosphate in the cytosol. Orotidine-5-phosphate pyrophosphate phosphoribosyltransferase (EC 2.4.2.10), encoded by 1158476.3.294_13.peg.
- proton + Orotidine 5-phosphate -> Carbon dioxide + UMP in the cytosol. Orotidine-5-Phosphate Decarboxylase (EC 4.1.1.23), encoded by 1158476.3.293_14.peg.
- (S)-dihydroorotate + Menaquinone 8 -> Menaquinol 8 + Orotate in the cytosol. dihydroorotic acid (menaquinone-8) (EC 1.3.5.2), encoded by 1158476.3.1715_12.peg.
- ATP + Uridine -> ADP + proton + UMP in the cytosol. Uridine Kinase (ATP:Uridine) (EC 2.7.1.213, 2.7.1.48), encoded by U77_RS08780.
- Cytidine + dCTP -> CMP + dCDP + proton in the cytosol. cytidine kinase (dCTP:Cytidine) (EC 2.7.1.48), encoded by U77_RS08780.
- Cytidine + dUTP -> CMP + dUDP + proton in the cytosol. cytidine kinase (dUTP:Cytidine) (EC 2.7.1.48), encoded by U77_RS08780.
- Cytidine + dATP -> CMP + dADP + proton in the cytosol. cytidine kinase (dATP:Cytidine) (EC 2.7.1.48), encoded by U77_RS08780.
- Cytidine + dGTP -> CMP + dGDP + proton in the cytosol. cytidine kinase (dGTP:Cytidine) (EC 2.7.1.48), encoded by U77_RS08780.
- Cytidine + dTTP -> CMP + dTDP + proton in the cytosol. cytidine kinase (dTTP:Cytidine) (EC 2.7.1.48), encoded by U77_RS08780.
- GTP + Uridine -> GDP + proton + UMP in the cytosol. uridine kinase (GTP:Uridine) (EC 2.7.1.48), encoded by U77_RS08780.
- ITP(3-) + Uridine -> proton + IDP(3-) + UMP in the cytosol. uridine kinase (ITP:Uridine) (EC 2.7.1.48), encoded by U77_RS08780.
- Uridine + UTP -> proton + UDP + UMP in the cytosol. uridine kinase (UTP:Uridine) (EC 2.7.1.48), encoded by U77_RS08780.
- dCTP + Uridine -> dCDP + proton + UMP in the cytosol. uridine kinase (dCTP:Uridine) (EC 2.7.1.48), encoded by U77_RS08780.
- dUTP + Uridine -> dUDP + proton + UMP in the cytosol. uridine kinase (dUTP:Uridine) (EC 2.7.1.48), encoded by U77_RS08780.
- dATP + Uridine -> dADP + proton + UMP in the cytosol. uridine kinase (dATP:Uridine) (EC 2.7.1.48), encoded by U77_RS08780.
- dGTP + Uridine -> dGDP + proton + UMP in the cytosol. uridine kinase (dGTP:Uridine) (EC 2.7.1.48), encoded by U77_RS08780.
- dTTP + Uridine -> dTDP + proton + UMP in the cytosol. uridine kinase (dTTP:Uridine) (EC 2.7.1.48), encoded by U77_RS08780.
- alpha-D-Ribose 5-phosphate + uracil <-> Water + Pseudouridine 5-phosphate in the cytosol. yUMP synthetase (EC 4.2.1.70), encoded by (U77_RS07130 and U77_RS12130) or (U77_RS06760 and unknown gene and U77_RS08200 and U77_RS09460 and unknown genes.